# Fatty acid metabolism - Chelonoidis abingdonii (Abingdon island giant tortoise) (part 2 of 2)
KEGG pathway cabi01212
Organism: Chelonoidis abingdonii (Abingdon island giant tortoise) (Eukaryotes > Animals > Reptiles > Testudines)
The steps and any description are KEGG's general ones. This genome's genes are matched to them by orthology.

[beta-Oxidation (module M00087, complete in this genome)]
Step 24: 3-Oxohexanoyl-CoA <=> Butanoyl-CoA + Acetyl-CoA. Acetyl-CoA + Butanoyl-CoA <=> CoA + 3-Oxohexanoyl-CoA (R01177, EC 2.3.1.16, 2.3.1.9). Catalysed by acetyl-CoA C-acetyltransferase: ACAT2 (116820290), ACAT1 (116830985); acetyl-CoA acyltransferase 2: ACAA2; acetyl-CoA acyltransferase: HADHB; acetyl-CoA acyltransferase 1: ACAA1.
Step 25: Butanoyl-CoA <=> Crotonoyl-CoA. Butanoyl-CoA + FAD <=> FADH2 + Crotonoyl-CoA (R01175, EC 1.3.3.6, 1.3.8.1, 1.3.8.7). Catalysed by acyl-CoA oxidase: ACOX3, ACOX1; butyryl-CoA dehydrogenase: ACADS; acyl-CoA dehydrogenase: ACADM; short-chain 2-methylacyl-CoA dehydrogenase: ACADSB.
Step 26: Crotonoyl-CoA <=> (S)-3-Hydroxybutanoyl-CoA. (S)-3-Hydroxybutanoyl-CoA <=> Crotonoyl-CoA + H2O (R03026, EC 4.2.1.17). Catalysed by enoyl-CoA hydratase: ECHS1; enoyl-CoA hydratase / 3-hydroxyacyl-CoA dehydrogenase / 3,2-trans-enoyl-CoA isomerase: EHHADH; enoyl-CoA hydratase / long-chain 3-hydroxyacyl-CoA dehydrogenase: HADHA.
Step 27: (S)-3-Hydroxybutanoyl-CoA <=> Acetoacetyl-CoA. (S)-3-Hydroxybutanoyl-CoA + NAD+ <=> Acetoacetyl-CoA + NADH + H+ (R01975, EC 1.1.1.35). Catalysed by 3-hydroxyacyl-CoA dehydrogenase: HADH; enoyl-CoA hydratase / 3-hydroxyacyl-CoA dehydrogenase / 3,2-trans-enoyl-CoA isomerase: EHHADH.
Step 28: Acetoacetyl-CoA <=> Acetyl-CoA. 2 Acetyl-CoA <=> CoA + Acetoacetyl-CoA (R00238, EC 2.3.1.16, 2.3.1.9). Catalysed by acetyl-CoA C-acetyltransferase: ACAT2, ACAT1; acetyl-CoA acyltransferase 2: ACAA2; acetyl-CoA acyltransferase: HADHB; acetyl-CoA acyltransferase 1: ACAA1.

[Fatty acid elongation in mitochondria (module M00085, complete in this genome)]
Step 1: Acyl-CoA + Acetyl-CoA => 3-Oxoacyl-CoA. Acyl-CoA + Acetyl-CoA <=> CoA + 3-Oxoacyl-CoA (R00391, EC 2.3.1.16). Catalysed by acetyl-CoA acyltransferase 2: ACAA2; acetyl-CoA acyltransferase: HADHB.
Step 2: 3-Oxoacyl-CoA => (3S)-3-Hydroxyacyl-CoA. (3S)-3-Hydroxyacyl-CoA + NAD+ <=> 3-Oxoacyl-CoA + NADH + H+ (R01778, EC 1.1.1.211, 1.1.1.35). Catalysed by 3-hydroxyacyl-CoA dehydrogenase: HADH; enoyl-CoA hydratase / long-chain 3-hydroxyacyl-CoA dehydrogenase: HADHA.
Step 3: (3S)-3-Hydroxyacyl-CoA => trans-2,3-Dehydroacyl-CoA. (3S)-3-Hydroxyacyl-CoA <=> trans-2,3-Dehydroacyl-CoA + H2O (R02685, EC 4.2.1.17). Catalysed by enoyl-CoA hydratase: ECHS1; enoyl-CoA hydratase / long-chain 3-hydroxyacyl-CoA dehydrogenase: HADHA.
Step 4: trans-2,3-Dehydroacyl-CoA => Acyl-CoA. Acyl-CoA + NADP+ <=> trans-2,3-Dehydroacyl-CoA + NADPH + H+ (R07162, EC 1.3.1.38). Catalysed by mitochondrial enoyl-[acyl-carrier protein] reductase / trans-2-enoyl-CoA reductase: MECR.
Step 5: From the substrate of step 1: Butanoyl-CoA + Acetyl-CoA <=> 3-Oxohexanoyl-CoA. Reaction R01177 (ACAT2, ACAT1, ACAA2, HADHB, ACAA1), as in step 24 of module M00087.
Step 6: 3-Oxohexanoyl-CoA <=> (S)-Hydroxyhexanoyl-CoA. Reaction R04748 (HADH, EHHADH, HADHA), as in step 23 of module M00087.
Step 7: (S)-Hydroxyhexanoyl-CoA <=> trans-Hex-2-enoyl-CoA. Reaction R04749 (ECHS1, EHHADH, HADHA), as in step 22 of module M00087.
Step 8: trans-Hex-2-enoyl-CoA => Hexanoyl-CoA. trans-Hex-2-enoyl-CoA + NADPH + H+ <=> Hexanoyl-CoA + NADP+ (R06985, EC 1.3.1.38). Catalysed by mitochondrial enoyl-[acyl-carrier protein] reductase / trans-2-enoyl-CoA reductase: MECR.
Step 9: Hexanoyl-CoA + Acetyl-CoA <=> 3-Oxooctanoyl-CoA. Reaction R04747 (ACAA2, HADHB, ACAA1), as in step 20 of module M00087.
Step 10: 3-Oxooctanoyl-CoA <=> (S)-3-Hydroxyoctanoyl-CoA. Reaction R04745 (HADH, EHHADH, HADHA), as in step 19 of module M00087.
Step 11: (S)-3-Hydroxyoctanoyl-CoA <=> trans-Oct-2-enoyl-CoA. Reaction R04746 (ECHS1, EHHADH, HADHA), as in step 18 of module M00087.
Step 12: trans-Oct-2-enoyl-CoA => Octanoyl-CoA. Octanoyl-CoA + NADP+ <=> trans-Oct-2-enoyl-CoA + NADPH + H+ (R03776, EC 1.3.1.38). Catalysed by mitochondrial enoyl-[acyl-carrier protein] reductase / trans-2-enoyl-CoA reductase: MECR.
Step 13: Octanoyl-CoA + Acetyl-CoA <=> 3-Oxodecanoyl-CoA. Reaction R03778 (ACAA2, HADHB, ACAA1), as in step 16 of module M00087.
Step 14: 3-Oxodecanoyl-CoA <=> (S)-Hydroxydecanoyl-CoA. Reaction R04743 (HADH, EHHADH, HADHA), as in step 15 of module M00087.
Step 15: (S)-Hydroxydecanoyl-CoA <=> trans-Dec-2-enoyl-CoA. Reaction R04744 (ECHS1, EHHADH, HADHA), as in step 14 of module M00087.
Step 16: trans-Dec-2-enoyl-CoA => Decanoyl-CoA. Decanoyl-CoA + NADP+ <=> trans-Dec-2-enoyl-CoA + NADPH + H+ (R04753, EC 1.3.1.38). Catalysed by mitochondrial enoyl-[acyl-carrier protein] reductase / trans-2-enoyl-CoA reductase: MECR.
Step 17: Decanoyl-CoA + Acetyl-CoA <=> 3-Oxododecanoyl-CoA. Reaction R04742 (ACAA2, HADHB, ACAA1), as in step 12 of module M00087.
Step 18: 3-Oxododecanoyl-CoA <=> (S)-3-Hydroxydodecanoyl-CoA. Reaction R04741 (HADH, EHHADH, HADHA), as in step 11 of module M00087.
Step 19: (S)-3-Hydroxydodecanoyl-CoA <=> 2-trans-Dodecenoyl-CoA. Reaction R04170 (ECHS1, EHHADH, HADHA), as in step 10 of module M00087.
Step 20: 2-trans-Dodecenoyl-CoA => Lauroyl-CoA. Lauroyl-CoA + NADP+ <=> 2-trans-Dodecenoyl-CoA + NADPH + H+ (R03856, EC 1.3.1.38). Catalysed by mitochondrial enoyl-[acyl-carrier protein] reductase / trans-2-enoyl-CoA reductase: MECR.
Step 21: Lauroyl-CoA + Acetyl-CoA <=> 3-Oxotetradecanoyl-CoA. Reaction R03858 (ACAA2, HADHB, ACAA1), as in step 8 of module M00087.
Step 22: 3-Oxotetradecanoyl-CoA <=> (S)-3-Hydroxytetradecanoyl-CoA. Reaction R04739 (HADH, EHHADH, HADHA), as in step 7 of module M00087.
Step 23: (S)-3-Hydroxytetradecanoyl-CoA <=> trans-Tetradec-2-enoyl-CoA. Reaction R04740 (ECHS1, EHHADH, HADHA), as in step 6 of module M00087.
Step 24: trans-Tetradec-2-enoyl-CoA => Tetradecanoyl-CoA. Tetradecanoyl-CoA + NADP+ <=> trans-Tetradec-2-enoyl-CoA + NADPH + H+ (R03989, EC 1.3.1.38). Catalysed by mitochondrial enoyl-[acyl-carrier protein] reductase / trans-2-enoyl-CoA reductase: MECR.
Step 25: Tetradecanoyl-CoA + Acetyl-CoA <=> 3-Oxopalmitoyl-CoA. Reaction R03991 (ACAA2, HADHB, ACAA1), as in step 4 of module M00087.
Step 26: 3-Oxopalmitoyl-CoA <=> (S)-3-Hydroxyhexadecanoyl-CoA. Reaction R04737 (HADH, EHHADH, HADHA), as in step 3 of module M00087.
Step 27: (S)-3-Hydroxyhexadecanoyl-CoA <=> trans-Hexadec-2-enoyl-CoA. Reaction R04738 (ECHS1, EHHADH, HADHA), as in step 2 of module M00087.
Step 28: trans-Hexadec-2-enoyl-CoA => Palmitoyl-CoA. Palmitoyl-CoA + NADP+ <=> trans-Hexadec-2-enoyl-CoA + NADPH + H+ (R01278, EC 1.3.1.38). Catalysed by mitochondrial enoyl-[acyl-carrier protein] reductase / trans-2-enoyl-CoA reductase: MECR.

[beta-Oxidation, peroxisome, VLCFA (module M00861, complete in this genome)]
Step 1: (6Z,9Z,12Z,15Z,18Z,21Z)-Tetracosahexaenoyl-CoA => (2E,6Z,9Z,12Z,15Z,18Z,21Z)-Tetracosaheptaenoyl-CoA. (6Z,9Z,12Z,15Z,18Z,21Z)-Tetracosahexaenoyl-CoA + Oxygen <=> (2E,6Z,9Z,12Z,15Z,18Z,21Z)-Tetracosaheptaenoyl-CoA + Hydrogen peroxide (R07934, EC 1.3.3.6). Catalysed by acyl-CoA oxidase: ACOX3, ACOX1.
Step 2: (2E,6Z,9Z,12Z,15Z,18Z,21Z)-Tetracosaheptaenoyl-CoA => (3R,6Z,9Z,12Z,15Z,18Z,21Z)-3-Hydroxytetracosahexaenoyl-CoA. (3R,6Z,9Z,12Z,15Z,18Z,21Z)-3-Hydroxytetracosahexaenoyl-CoA <=> (2E,6Z,9Z,12Z,15Z,18Z,21Z)-Tetracosaheptaenoyl-CoA + H2O (R07935, EC 4.2.1.119). Catalysed by (3R)-3-hydroxyacyl-CoA dehydrogenase / 3a,7a,12a-trihydroxy-5b-cholest-24-enoyl-CoA hydratase / enoyl-CoA hydratase 2: HSD17B4 (116836212).
Step 3: (3R,6Z,9Z,12Z,15Z,18Z,21Z)-3-Hydroxytetracosahexaenoyl-CoA => (6Z,9Z,12Z,15Z,18Z,21Z)-3-Oxotetracosahexaenoyl-CoA. (3R,6Z,9Z,12Z,15Z,18Z,21Z)-3-Hydroxytetracosahexaenoyl-CoA + NAD+ <=> (6Z,9Z,12Z,15Z,18Z,21Z)-3-Oxotetracosahexaenoyl-CoA + NADH + H+ (R07936, EC 1.1.1.-). Catalysed by (3R)-3-hydroxyacyl-CoA dehydrogenase / 3a,7a,12a-trihydroxy-5b-cholest-24-enoyl-CoA hydratase / enoyl-CoA hydratase 2: HSD17B4.
Step 4: (6Z,9Z,12Z,15Z,18Z,21Z)-3-Oxotetracosahexaenoyl-CoA => (4Z,7Z,10Z,13Z,16Z,19Z)-Docosahexaenoyl-CoA. (4Z,7Z,10Z,13Z,16Z,19Z)-Docosahexaenoyl-CoA + Acetyl-CoA <=> CoA + (6Z,9Z,12Z,15Z,18Z,21Z)-3-Oxotetracosahexaenoyl-CoA (R07937, EC 2.3.1.16, 2.3.1.176). Catalysed by acetyl-CoA acyltransferase 1: ACAA1; sterol carrier protein 2: SCP2 (116817908).
Step 5: New starting compound: (6Z,9Z,12Z,15Z,18Z)-Tetracosapentaenoyl-CoA => (2E,6Z,9Z,12Z,15Z,18Z)-Tetracosahexaenoyl-CoA. (6Z,9Z,12Z,15Z,18Z)-Tetracosapentaenoyl-CoA + Oxygen <=> (2E,6Z,9Z,12Z,15Z,18Z)-Tetracosahexaenoyl-CoA + Hydrogen peroxide (R07950, EC 1.3.3.6). Catalysed by acyl-CoA oxidase: ACOX3, ACOX1.
Step 6: (2E,6Z,9Z,12Z,15Z,18Z)-Tetracosahexaenoyl-CoA => (3R,6Z,9Z,12Z,15Z,18Z)-3-Hydroxytetracosapentaenoyl-CoA. (3R,6Z,9Z,12Z,15Z,18Z)-3-Hydroxytetracosapentaenoyl-CoA <=> (2E,6Z,9Z,12Z,15Z,18Z)-Tetracosahexaenoyl-CoA + H2O (R07951, EC 4.2.1.119). Catalysed by (3R)-3-hydroxyacyl-CoA dehydrogenase / 3a,7a,12a-trihydroxy-5b-cholest-24-enoyl-CoA hydratase / enoyl-CoA hydratase 2: HSD17B4.
Step 7: (3R,6Z,9Z,12Z,15Z,18Z)-3-Hydroxytetracosapentaenoyl-CoA => (6Z,9Z,12Z,15Z,18Z)-3-Oxotetracosapentaenoyl-CoA. (3R,6Z,9Z,12Z,15Z,18Z)-3-Hydroxytetracosapentaenoyl-CoA + NAD+ <=> (6Z,9Z,12Z,15Z,18Z)-3-Oxotetracosapentaenoyl-CoA + NADH + H+ (R07952, EC 1.1.1.-). Catalysed by (3R)-3-hydroxyacyl-CoA dehydrogenase / 3a,7a,12a-trihydroxy-5b-cholest-24-enoyl-CoA hydratase / enoyl-CoA hydratase 2: HSD17B4.
Step 8: (6Z,9Z,12Z,15Z,18Z)-3-Oxotetracosapentaenoyl-CoA => (4Z,7Z,10Z,13Z,16Z)-Docosapentaenoyl-CoA. (4Z,7Z,10Z,13Z,16Z)-Docosapentaenoyl-CoA + Acetyl-CoA <=> CoA + (6Z,9Z,12Z,15Z,18Z)-3-Oxotetracosapentaenoyl-CoA (R07953, EC 2.3.1.16, 2.3.1.176). Catalysed by acetyl-CoA acyltransferase 1: ACAA1; sterol carrier protein 2: SCP2.

[Fatty acid biosynthesis, initiation (module M00082, complete in this genome)]
Step 1: Acetyl-CoA => Malonyl-CoA. ATP + Acetyl-CoA + HCO3- <=> ADP + Orthophosphate + Malonyl-CoA (R00742, EC 6.4.1.2). Catalysed by acetyl-CoA carboxylase / biotin carboxylase 1: ACACA (116824228).
Step 2: Malonyl-CoA => Malonyl-[acyl-carrier protein]. Malonyl-CoA + Acyl-carrier protein <=> CoA + Malonyl-[acyl-carrier protein] (R01626, EC 2.3.1.39, 2.3.1.85). Catalysed by [acyl-carrier-protein] S-malonyltransferase: MCAT (116814691); fatty acid synthase, animal type: FASN.
Step 3: From the substrate of step 1: Acetyl-CoA => Acetyl-[acyl-carrier protein]. Acetyl-CoA + Acyl-carrier protein <=> CoA + Acetyl-[acyl-carrier protein] (R01624, EC 2.3.1.85). Catalysed by fatty acid synthase, animal type: FASN.
Step 4: Acetyl-[acyl-carrier protein] + Malonyl-[acyl-carrier protein] => Acetoacetyl-[acp]. Reaction R04355 (FASN, OXSM), as in step 1 of module M00083.

[Further reactions]
Hexadecanoic acid => Palmitoyl-CoA. ATP + Hexadecanoic acid + CoA <=> AMP + Palmitoyl-CoA + Diphosphate (R01280, EC 6.2.1.3). Catalysed by long-chain-fatty-acid---CoA ligase: ACSL6 (116818325), ACSL4 (116829391), ACSL3 (116829962), ACSL5 (116832682), ACSL1 (116836646); long-chain-fatty-acid---CoA ligase: ACSBG1 (116815038), ACSBG2 (116828204).
Hexadecanoyl-[acp] => Hexadecanoic acid. Hexadecanoyl-[acp] + H2O <=> Acyl-carrier protein + Hexadecanoic acid (R01706, EC 2.3.1.85). Catalysed by fatty acid synthase, animal type: FASN.
Hexadecanoyl-[acp] => 3-Oxostearoyl-[acp]. Hexadecanoyl-[acp] + Malonyl-[acyl-carrier protein] <=> 3-Oxostearoyl-[acp] + Acyl-carrier protein + CO2 (R07762, EC 2.3.1.179, 2.3.1.199). Catalysed by 3-oxoacyl-[acyl-carrier-protein] synthase II: OXSM; elongation of very long chain fatty acids protein 6: ELOVL3 (116823595), ELOVL6 (116827247).
Palmitoyl-CoA => Hexadecanoic acid. Palmitoyl-CoA + H2O <=> CoA + Hexadecanoic acid (R01274, EC 3.1.2.22). Catalysed by palmitoyl-protein thioesterase: PPT1 (116830228).
Palmitoyl-CoA => 3-Oxostearoyl-CoA. Malonyl-CoA + Palmitoyl-CoA <=> 3-Oxostearoyl-CoA + CoA + CO2 (R07758, EC 2.3.1.199). Catalysed by elongation of very long chain fatty acids protein 6: ELOVL3, ELOVL6.
3-Oxostearoyl-CoA => 3-Hydroxyoctadecanoyl-CoA. 3-Oxostearoyl-CoA + NADPH + H+ <=> 3-Hydroxyoctadecanoyl-CoA + NADP+ (R07759, EC 1.1.1.330). Catalysed by 17beta-estradiol 17-dehydrogenase / very-long-chain 3-oxoacyl-CoA reductase: HSD17B12 (116830761).
3-Hydroxyoctadecanoyl-CoA => (2E)-Octadecenoyl-CoA. 3-Hydroxyoctadecanoyl-CoA <=> (2E)-Octadecenoyl-CoA + H2O (R07760, EC 4.2.1.134). Catalysed by very-long-chain (3R)-3-hydroxyacyl-CoA dehydratase: HACD3 (116816644), HACD1 (116832870), HACD2 (116834735), HACD4 (116835085).
(2E)-Octadecenoyl-CoA => Stearoyl-CoA. (2E)-Octadecenoyl-CoA + NADPH + H+ <=> Stearoyl-CoA + NADP+ (R07761, EC 1.3.1.93). Catalysed by very-long-chain enoyl-CoA reductase: 116820507, TECR (116825406).
Links Stearoyl-CoA and Oleoyl-CoA. Stearoyl-CoA + 2 Ferrocytochrome b5 + Oxygen + 2 H+ <=> Oleoyl-CoA + 2 Ferricytochrome b5 + 2 H2O (R02222, EC 1.14.19.1). Catalysed by stearoyl-CoA desaturase (Delta-9 desaturase): 116823581, SCD (116823612), SCD5 (116834625).
Linoleoyl-CoA => gamma-Linolenoyl-CoA. Linoleoyl-CoA + 2 Ferrocytochrome b5 + Oxygen + 2 H+ <=> gamma-Linolenoyl-CoA + 2 Ferricytochrome b5 + 2 H2O (R03814, EC 1.14.19.3). Catalysed by acyl-CoA 6-desaturase (Delta-6 desaturase): FADS2 (116830902).
(9Z,12Z,15Z)-Octadecatrienoyl-CoA => (6Z,9Z,12Z,15Z)-Octadecatetraenoyl-CoA. (9Z,12Z,15Z)-Octadecatrienoyl-CoA + 2 Ferrocytochrome b5 + Oxygen + 2 H+ <=> (6Z,9Z,12Z,15Z)-Octadecatetraenoyl-CoA + 2 Ferricytochrome b5 + 2 H2O (R07933, EC 1.14.19.3). Catalysed by acyl-CoA 6-desaturase (Delta-6 desaturase): FADS2.
Oleoyl-CoA => (6Z,9Z)-Octadecadienoyl-CoA. Oleoyl-CoA + 2 Ferrocytochrome b5 + Oxygen + 2 H+ <=> (6Z,9Z)-Octadecadienoyl-CoA + 2 Ferricytochrome b5 + 2 H2O (R12167, EC 1.14.19.3). Catalysed by acyl-CoA 6-desaturase (Delta-6 desaturase): FADS2.
L-Palmitoylcarnitine => Palmitoyl-CoA. Palmitoyl-CoA + L-Carnitine <=> CoA + L-Palmitoylcarnitine (R01923, EC 2.3.1.21). Catalysed by carnitine O-palmitoyltransferase 1, liver isoform: CPT1A (116820550); carnitine O-palmitoyltransferase 2: CPT2 (116817927), 116835666; carnitine O-palmitoyltransferase 1, muscle isoform: CPT1B (116828862).
(9Z,12Z,15Z,18Z,21Z)-Tetracosapentaenoyl-CoA => (6Z,9Z,12Z,15Z,18Z,21Z)-Tetracosahexaenoyl-CoA. (9Z,12Z,15Z,18Z,21Z)-Tetracosapentaenoyl-CoA + 2 Ferrocytochrome b5 + Oxygen + 2 H+ <=> (6Z,9Z,12Z,15Z,18Z,21Z)-Tetracosahexaenoyl-CoA + 2 Ferricytochrome b5 + 2 H2O (R11110, EC 1.14.19.3). Catalysed by acyl-CoA 6-desaturase (Delta-6 desaturase): FADS2.
(9Z,12Z,15Z,18Z)-Tetracosatetraenoyl-CoA => (6Z,9Z,12Z,15Z,18Z)-Tetracosapentaenoyl-CoA. (9Z,12Z,15Z,18Z)-Tetracosatetraenoyl-CoA + 2 Ferrocytochrome b5 + Oxygen + 2 H+ <=> (6Z,9Z,12Z,15Z,18Z)-Tetracosapentaenoyl-CoA + 2 Ferricytochrome b5 + 2 H2O (R11111, EC 1.14.19.3). Catalysed by acyl-CoA 6-desaturase (Delta-6 desaturase): FADS2.
Icosenoyl-CoA => (8Z,11Z)-Icosadienoyl-CoA. Icosenoyl-CoA + 2 Ferrocytochrome b5 + Oxygen + 2 H+ <=> (8Z,11Z)-Icosadienoyl-CoA + 2 Ferricytochrome b5 + 2 H2O (R12168, EC 1.14.19.3). Catalysed by acyl-CoA 6-desaturase (Delta-6 desaturase): FADS2.
(8Z,11Z)-Icosadienoyl-CoA => (5Z,8Z,11Z)-Icosatrienoyl-CoA. (8Z,11Z)-Icosadienoyl-CoA + 2 Ferrocytochrome b5 + Oxygen + 2 H+ <=> (5Z,8Z,11Z)-Icosatrienoyl-CoA + 2 Ferricytochrome b5 + 2 H2O (R12169, EC 1.14.19.44). Catalysed by acyl-CoA (8-3)-desaturase (Delta-5 desaturase): 116827619, 116828643, FADS1 (116830901).
(11Z,14Z,17Z)-Icosatrienoyl-CoA => (8Z,11Z,14Z,17Z)-Icosatetraenoyl-CoA. (11Z,14Z,17Z)-Icosatrienoyl-CoA + 2 Ferrocytochrome b5 + Oxygen + 2 H+ <=> (8Z,11Z,14Z,17Z)-Icosatetraenoyl-CoA + 2 Ferricytochrome b5 + 2 H2O (R12170, EC 1.14.19.3). Catalysed by acyl-CoA 6-desaturase (Delta-6 desaturase): FADS2.
(8Z,11Z,14Z,17Z)-Icosatetraenoyl-CoA => (5Z,8Z,11Z,14Z,17Z)-Icosapentaenoyl-CoA. (8Z,11Z,14Z,17Z)-Icosatetraenoyl-CoA + 2 Ferrocytochrome b5 + Oxygen + 2 H+ <=> (5Z,8Z,11Z,14Z,17Z)-Icosapentaenoyl-CoA + 2 Ferricytochrome b5 + 2 H2O (R11060, EC 1.14.19.44). Catalysed by acyl-CoA (8-3)-desaturase (Delta-5 desaturase): 116827619, 116828643, FADS1.
(11Z,14Z)-Icosadienoyl-CoA => 8,11,14-Eicosatrienoyl-CoA. (11Z,14Z)-Icosadienoyl-CoA + 2 Ferrocytochrome b5 + Oxygen + 2 H+ <=> 8,11,14-Eicosatrienoyl-CoA + 2 Ferricytochrome b5 + 2 H2O (R12171, EC 1.14.19.3). Catalysed by acyl-CoA 6-desaturase (Delta-6 desaturase): FADS2.
8,11,14-Eicosatrienoyl-CoA => Arachidonyl-CoA. 8,11,14-Eicosatrienoyl-CoA + 2 Ferrocytochrome b5 + Oxygen + 2 H+ <=> Arachidonyl-CoA + 2 Ferricytochrome b5 + 2 H2O (R11059, EC 1.14.19.44). Catalysed by acyl-CoA (8-3)-desaturase (Delta-5 desaturase): 116827619, 116828643, FADS1.
Malonate => Malonyl-CoA. ATP + Malonate + CoA <=> AMP + Diphosphate + Malonyl-CoA (R12300, EC 6.2.1.76, 6.2.1.-). Catalysed by malonyl-CoA/methylmalonyl-CoA synthetase: ACSF3 (116815661).

[Other genes on the map]
ELOVL2 (116828590): elongation of very long chain fatty acids protein 2 [K10205; EC 2.3.1.199]
ELOVL5 (116815555): elongation of very long chain fatty acids protein 5 [K10244; EC 2.3.1.199]
ELOVL1 (116833118): elongation of very long chain fatty acids protein 1 [K10247; EC 2.3.1.199]
116814745: very long chain fatty acid elongase 4-like [K10249; EC 2.3.1.199]
ELOVL4 (116821636): elongation of very long chain fatty acids protein 4 [K10249; EC 2.3.1.199]
ELOVL7 (116837049): elongation of very long chain fatty acids protein 7 [K10250; EC 2.3.1.199]
HSD17B8 (116829514): (3R)-3-hydroxyacyl-CoA dehydrogenase [K13370; EC 1.1.1.62, 1.1.1.239]

[Modules complete in this genome]
beta-Oxidation, acyl-CoA synthesis (M00086)
Fatty acid elongation in endoplasmic reticulum (M00415)
Fatty acid biosynthesis, initiation (M00082)
Fatty acid biosynthesis, elongation (M00083)
Fatty acid elongation in mitochondria (M00085)
beta-Oxidation (M00087)
beta-Oxidation, peroxisome, VLCFA (M00861)
Fatty acid biosynthesis in mitochondria, animals (M00873)

[Related pathways]
Citrate cycle (TCA cycle)
